halo_metacycmodel_50 (Halo-GEM), a genome-scale metabolic model of an organism that the file does not name: subsystems with one or two reactions (part 6 of 6)

(S)-reticuline biosynthesis I
1. L-tyrosine transaminase;tyrosine aminotransferase;L-tyrosine:2-oxoglutarate aminotransferase (TYROSINE-AMINOTRANSFERASE-RXN), EC 2.6.1.27, 2.6.1.5, 2.6.1.57
   2-oxoglutarate + L-tyrosine ⇌ L-glutamate + 3-(4-hydroxyphenyl)pyruvate  (system)
   Genes: g3648

atromentin biosynthesis
1. L-tyrosine transaminase;tyrosine aminotransferase;L-tyrosine:2-oxoglutarate aminotransferase (TYROSINE-AMINOTRANSFERASE-RXN), EC 2.6.1.27, 2.6.1.5, 2.6.1.57
   2-oxoglutarate + L-tyrosine ⇌ L-glutamate + 3-(4-hydroxyphenyl)pyruvate  (system)
   Genes: g3648

L-tyrosine degradation IV (to 4-methylphenol)
1. L-tyrosine transaminase;tyrosine aminotransferase;L-tyrosine:2-oxoglutarate aminotransferase (TYROSINE-AMINOTRANSFERASE-RXN), EC 2.6.1.27, 2.6.1.5, 2.6.1.57
   2-oxoglutarate + L-tyrosine ⇌ L-glutamate + 3-(4-hydroxyphenyl)pyruvate  (system)
   Genes: g3648

L-tyrosine degradation III
1. L-tyrosine transaminase;tyrosine aminotransferase;L-tyrosine:2-oxoglutarate aminotransferase (TYROSINE-AMINOTRANSFERASE-RXN), EC 2.6.1.27, 2.6.1.5, 2.6.1.57
   2-oxoglutarate + L-tyrosine ⇌ L-glutamate + 3-(4-hydroxyphenyl)pyruvate  (system)
   Genes: g3648

4-hydroxyphenylpyruvate biosynthesis
1. L-tyrosine transaminase;tyrosine aminotransferase;L-tyrosine:2-oxoglutarate aminotransferase (TYROSINE-AMINOTRANSFERASE-RXN), EC 2.6.1.27, 2.6.1.5, 2.6.1.57
   2-oxoglutarate + L-tyrosine ⇌ L-glutamate + 3-(4-hydroxyphenyl)pyruvate  (system)
   Genes: g3648

L-tyrosine degradation II
1. L-tyrosine transaminase;tyrosine aminotransferase;L-tyrosine:2-oxoglutarate aminotransferase (TYROSINE-AMINOTRANSFERASE-RXN), EC 2.6.1.27, 2.6.1.5, 2.6.1.57
   2-oxoglutarate + L-tyrosine ⇌ L-glutamate + 3-(4-hydroxyphenyl)pyruvate  (system)
   Genes: g3648

propane degradation II
1. isopropanol dehydrogenase;propan-2-ol dehydrogenase (RXN-17571)
   propan-2-ol + NAD+ ⇌ acetone + NADH + H+  (system)
   Genes: g1068 or g2351 or g2914

propane degradation I
1. isopropanol dehydrogenase;propan-2-ol dehydrogenase (RXN-17571)
   propan-2-ol + NAD+ ⇌ acetone + NADH + H+  (system)
   Genes: g1068 or g2351 or g2914

pentose phosphate pathway (oxidative branch) II
1. 6-phospho-3-hexuloisomerase (R12-RXN), EC 5.3.1.27
   hexulose 6-phosphate ⇌ beta-D-fructofuranose 6-phosphate  (system)
   Genes: g1009
2. hexulose-6-phosphate synthase;3-hexulose-6-phosphate formaldehyde lyase (R10-RXN), EC 4.1.2.43
   hexulose 6-phosphate ⇌ formaldehyde + D-ribulose 5-phosphate  (system)
   Genes: g1009

rhizobactin 1021 biosynthesis
1. diaminobutyrate aminotransferase;L-2,4-diaminobutyrate:2-ketoglutarate 4-aminotransferase;diaminobutyrate--2-oxoglutarate transaminase;diaminobutyratemdash2-oxoglutarate transaminase;diaminobutyrate-2-oxoglutarate transaminase;L-2,4-diaminobutyrate aminotransferase (R101-RXN), EC 2.6.1.76
   2-oxoglutarate + L-2,4-diaminobutanoate ⇌ L-glutamate + L-aspartate 4-semialdehyde  (system)
   Genes: g3873

baumannoferrin biosynthesis
1. diaminobutyrate aminotransferase;L-2,4-diaminobutyrate:2-ketoglutarate 4-aminotransferase;diaminobutyrate--2-oxoglutarate transaminase;diaminobutyratemdash2-oxoglutarate transaminase;diaminobutyrate-2-oxoglutarate transaminase;L-2,4-diaminobutyrate aminotransferase (R101-RXN), EC 2.6.1.76
   2-oxoglutarate + L-2,4-diaminobutanoate ⇌ L-glutamate + L-aspartate 4-semialdehyde  (system)
   Genes: g3873

pyoverdine I biosynthesis
1. diaminobutyrate aminotransferase;L-2,4-diaminobutyrate:2-ketoglutarate 4-aminotransferase;diaminobutyrate--2-oxoglutarate transaminase;diaminobutyratemdash2-oxoglutarate transaminase;diaminobutyrate-2-oxoglutarate transaminase;L-2,4-diaminobutyrate aminotransferase (R101-RXN), EC 2.6.1.76
   2-oxoglutarate + L-2,4-diaminobutanoate ⇌ L-glutamate + L-aspartate 4-semialdehyde  (system)
   Genes: g3873

2,5-xylenol and 3,5-xylenol degradation
1. (R)-2-methylmalate hydro-lyase (2-methylmaleate-forming) (R-2-METHYLMALATE-DEHYDRATASE-RXN), EC 4.2.1.35
   (R)-citramalate ⇌ citraconate + H2O  (system)
   Genes: g3630

NAD biosynthesis from 2-amino-3-carboxymuconate semialdehyde
1. quinolinate phosphoribosyl transferase (decarboxylating);quinolinate phosphoribosyltransferase (decarboxylating);nicotinate-nucleotide pyrophosphorylase (QUINOPRIBOTRANS-RXN), EC 2.4.2.19
   2 H+ + 5-phospho-alpha-D-ribose 1-diphosphate + quinolinate → CO2 + beta-nicotinate D-ribonucleotide + diphosphate  (system)
   Genes: g1145
2. nicotinate mononucleotide adenylyltransferase;nicotinate-mononucleotide adenylyltransferase;nicotinamide mononucleotide adenylyltransferase;nicotinate nucleotide adenylyltransferase (NICONUCADENYLYLTRAN-RXN), EC 2.7.7.18
   ATP + beta-nicotinate D-ribonucleotide + H+ → nicotinate adenine dinucleotide + diphosphate  (system)
   Genes: g3558

rutin degradation
1. quercetin 2,3-dioxygenase (QUERCETIN-23-DIOXYGENASE-RXN), EC 1.13.11.24
   quercetin + oxygen → 2-protocatechuoylphloroglucinolcarboxylate + carbon monoxide  (system)
   Genes: g1731 or g2788

sucrose degradation V (sucrose alpha-glucosidase)
1. triose phosphate isomerase;D-glyceraldehyde-3-phosphate aldose-ketose-isomerase;triosephosphate isomerase;triose-phosphate isomerase (TRIOSEPISOMERIZATION-RXN), EC 5.3.1.1
   D-glyceraldehyde 3-phosphate ⇌ glycerone phosphate  (system)
   Genes: g2289

Methanobacterium thermoautotrophicum biosynthetic metabolism
1. pyruvate carboxylase (PYRUVATE-CARBOXYLASE-RXN), EC 6.4.1.1
   ATP + hydrogencarbonate + pyruvate → ADP + oxaloacetate + H+ + phosphate  (system)
   Genes: g2704
2. phosphoenolpyruvate carboxylase (PEPCARBOX-RXN), EC 4.1.1.31
   hydrogencarbonate + phosphoenolpyruvate → oxaloacetate + phosphate  (system)
   Genes: g0270

L-arginine degradation VI (arginase 2 pathway)
1. pyrroline-5-carboxylate reductase;PCA reductase (PYRROLINECARBREDUCT-RXN), EC 1.5.1.2
   (S)-1-pyrroline-5-carboxylate + NADH-P-OR-NOP + 2 H+ → NAD(P)+ + L-proline  (system)
   Genes: g2318
2. ornithine aminotransferase;ornithine delta-transaminase;ornithine delta-aminotransferase;ornithine-delta-aminotransferase (ORNITHINE-GLU-AMINOTRANSFERASE-RXN), EC 2.6.1.13
   2-oxoglutarate + L-ornithine ⇌ L-glutamate + L-glutamate-5-semialdehyde  (system)
   Genes: g0851

hydroxymethylpyrimidine salvage
1. HMP kinase;4-amino-2-methyl-5-hydroxymethylpyrimidine kinase;hydroxymethylpyrimidine (HMP) kinase (OHMETPYRKIN-RXN), EC 2.7.1.49
   ATP + 4-amino-2-methyl-5-pyrimidinemethanol → ADP + 4-amino-2-methyl-5-(phosphooxymethyl)pyrimidine + H+  (system)
   Genes: g1795 or g1907 or g2152 or g2917
2. 4-amino-2-methyl-5-phosphomethylpyrimidine kinase;HMP-P kinase;4-amino-2-methyl-5-hydroxymethylpyrimidine phosphate kinase;hydroxymethylpyrimidine phosphate (HMP-P) kinase (PYRIMSYN3-RXN), EC 2.7.4.7
   4-amino-2-methyl-5-(phosphooxymethyl)pyrimidine + ATP → ADP + 4-amino-2-methyl-5-(diphosphooxymethyl)pyrimidine  (system)
   Genes: g1795 or g1907 or g2152 or g2917

4-amino-2-methyl-5-diphosphomethylpyrimidine biosynthesis
1. phosphomethylpyrimidine synthase (PYRIMSYN1-RXN), EC 4.1.99.17
   5-amino-1-(5-phospho-beta-D-ribosyl)imidazole + S-Adenosyl-L-methionine → 4-amino-2-methyl-5-(phosphooxymethyl)pyrimidine + carbon monoxide + 5'-deoxyadenosine + formate + L-methionine + 3 H+  (system)
   Genes: g2916
2. 4-amino-2-methyl-5-phosphomethylpyrimidine kinase;HMP-P kinase;4-amino-2-methyl-5-hydroxymethylpyrimidine phosphate kinase;hydroxymethylpyrimidine phosphate (HMP-P) kinase (PYRIMSYN3-RXN), EC 2.7.4.7
   4-amino-2-methyl-5-(phosphooxymethyl)pyrimidine + ATP → ADP + 4-amino-2-methyl-5-(diphosphooxymethyl)pyrimidine  (system)
   Genes: g1795 or g1907 or g2152 or g2917

NAD phosphorylation and transhydrogenation
1. NAD(P) transhydrogenase;pyridine nucleotide transhydrogenase (TRANS-RXN0-277), EC 7.1.1.1
   NADH + NADP+ → NAD+ + NADPH  (system)
   Genes: g1542 or g1543
2. NAD kinase;NAD(+) kinase (NAD-KIN-RXN), EC 2.7.1.23
   ATP + NAD+ → ADP + NADP+ + H+  (system)
   Genes: g3337

(S)-propane-1,2-diol degradation
1. phosphate propionyltransferase;phosphate propanoyltransferase (PTAALT-RXN), EC 2.3.1.222
   propanoyl-CoA + phosphate ⇌ coenzyme A + propanoyl phosphate  (system)
   Genes: g2904
   Evidence: PMID 17158662

photosynthesis light reactions
1. photosystem II (PSII-RXN), EC 1.10.3.9
   hn + 2 Plastoquinone A + 2 H2O → oxygen + 2 Plastoquinol-9  (system)
   Genes: g1924
   Evidence: PMID 19219048, 849432

L-cysteine biosynthesis IX (Trichomonas vaginalis)
1. phosphoserine transaminase;phosphoserine aminotransferase;3-phosphoserine aminotransferase (PSERTRANSAM-RXN), EC 2.6.1.52
   2-oxoglutarate + 3-phospho-L-serine ⇌ 3-phosphooxypyruvate + L-glutamate  (system)
   Genes: g0040
2. D-3-phosphoglycerate dehydrogenase (PGLYCDEHYDROG-RXN), EC 1.1.1.95
   3-phospho-D-glycerate + NAD+ ⇌ 3-phosphooxypyruvate + NADH + H+  (system)
   Genes: g1732

PRPP biosynthesis
1. ribose-phosphate pyrophosphokinase;ribose-phosphate diphosphokinase (PRPPSYN-RXN), EC 2.7.6.1
   ATP + ribose-5-phosphate ⇌ AMP + H+ + 5-phospho-alpha-D-ribose 1-diphosphate  (system)
   Genes: g3159

L-threonine biosynthesis
1. threonine synthase (THRESYN-RXN), EC 4.2.3.1
   O-phospho-L-homoserine + H2O → phosphate + L-threonine  (system)
   Genes: g2406

glycine biosynthesis IV
1. L-threonine aldolase (THREONINE-ALDOLASE-RXN), EC 4.1.2.48, 4.1.2.5
   L-threonine → acetaldehyde + glycine  (system)
   Genes: g2818

thiosulfate disproportionation IV (rhodanese)
1. thiosulfate sulfurtransferase;thiosulfate-sulfurtransferase;thiosulfite-cleaving enzyme (THIOSULFATE-SULFURTRANSFERASE-RXN), EC 2.8.1.1
   hydrogen cyanide + thiosulfate → thiocyanate + 2 H+ + sulfite  (system)
   Genes: g0439

acyl-CoA hydrolysis
1. acyl-CoA thioesterase (THIOESTER-RXN), EC 3.1.2.2
   Saturated-Fatty-Acyl-CoA + H2O → coenzyme A + CPD66-39 + H+  (system)
   Genes: g0656

thiamine diphosphate biosynthesis IV (eukaryotes)
1. TMP diphosphorylase;thiamine-phosphate diphosphorylase;thiamine monophosphate pyrophosphorylase;thiamine phosphate synthase (THI-P-SYN-RXN), EC 2.5.1.3
   4-amino-2-methyl-5-(diphosphooxymethyl)pyrimidine + H+ + 4-methyl-5-(2-phosphooxyethyl)thiazole → diphosphate + thiamine phosphate  (system)
   Genes: g1907 or g2152

thiamine salvage I
1. thiamine-monophosphate kinase;thiamine monophosphate kinase (THI-P-KIN-RXN), EC 2.7.4.16
   ATP + thiamine phosphate → ADP + thiamine diphosphate  (system)
   Genes: g0629

thiamine diphosphate biosynthesis I (E. coli)
1. thiamine-monophosphate kinase;thiamine monophosphate kinase (THI-P-KIN-RXN), EC 2.7.4.16
   ATP + thiamine phosphate → ADP + thiamine diphosphate  (system)
   Genes: g0629

thiamine diphosphate biosynthesis II (Bacillus)
1. thiamine-monophosphate kinase;thiamine monophosphate kinase (THI-P-KIN-RXN), EC 2.7.4.16
   ATP + thiamine phosphate → ADP + thiamine diphosphate  (system)
   Genes: g0629

L-phenylalanine biosynthesis III (cytosolic, plants)
1. prephenate dehydratase (PREPHENATEDEHYDRAT-RXN), EC 4.2.1.51
   prephenate + H+ ⇌ CO2 + 3-phenyl-2-oxopropanoate + H2O  (system)
   Genes: g0039

mycobacterial sulfolipid biosynthesis
1. C37-hydroxyphthioceranyl-CoA synthase (RXN-17323)
   7 (S)-methylmalonyl-CoA + 13 NADPH + 20 H+ + Palmitoyl-ACP → C37-hydroxyphthioceranyl-PKS2 + 7 CO2 + 7 coenzyme A + 13 NADP+ + 6 H2O  (system)
   Genes: g0864

pyridoxal 5'-phosphate salvage I
1. pyridoxine 5'-phosphate oxidase II;pyridoxine-5'-phosphate oxidase (PNPOXI-RXN), EC 1.4.3.5
   oxygen + pyridoxine 5'-phosphate → hydrogen peroxide + pyridoxal 5'-phosphate  (system)
   Genes: g3844
2. pyridoxamine 5'-phosphate oxidase;pyridoxine-5'-phosphate oxidase;pyridoxiamine 5'- phosphate oxidase (PMPOXI-RXN), EC 1.4.3.5
   oxygen + pyridoxamine 5'-phosphate + H2O → ammonium + hydrogen peroxide + pyridoxal 5'-phosphate  (system)
   Genes: g3844

dimycocerosyl triglycosyl phenolphthiocerol biosynthesis
1. (alpha-L-rhamnopyranosyl) dimycocerosyl phenol-phthiocerol rhamnosyl 2-O-methyltransferase (RXN-17277)
   CPD-18680 + S-Adenosyl-L-methionine → S-adenosyl-L-homocysteine + C102-(2-O-methyl-alpha-L-rhamnopyranosyl) dimycocerosyl phenol-phthiocerol + H+  (system)
   Genes: g1346

galactitol degradation
1. tagatose-1,6-bisphosphate aldolase;D-tagatose-1,6-bisphosphate aldolase;D-tagatose-1,6-diphosphate aldolase (TAGAALDOL-RXN), EC 4.1.2.40
   D-tagatofuranose 1,6-bisphosphate → glycerone phosphate + D-glyceraldehyde 3-phosphate  (system)
   Genes: g1977

lactose and galactose degradation I
1. tagatose-1,6-bisphosphate aldolase;D-tagatose-1,6-bisphosphate aldolase;D-tagatose-1,6-diphosphate aldolase (TAGAALDOL-RXN), EC 4.1.2.40
   D-tagatofuranose 1,6-bisphosphate → glycerone phosphate + D-glyceraldehyde 3-phosphate  (system)
   Genes: g1977

ethylene biosynthesis III (microbes)
1. superoxide dismutase (SUPEROX-DISMUT-RXN), EC 1.15.1.1
   2 H+ + 2 superoxide → hydrogen peroxide + oxygen  (system)
   Genes: g0307 or g2544

chitin biosynthesis
1. phosphoglucomutase;alpha-phosphoglucomutase (PHOSPHOGLUCMUT-RXN), EC 5.4.2.2
   alpha-D-glucopyranose 1-phosphate ⇌ D-glucose-6-phosphate  (system)
   Genes: g0542 or g2440
2. phosphohexose isomerase;phosphoglucose isomerase;glucose-6-phosphate isomerase;Glucose-6-phosphate isomerase;glucose 6-phosphate isomerase (PGLUCISOM-RXN), EC 5.3.1.9
   D-glucose-6-phosphate ⇌ beta-D-fructofuranose 6-phosphate  (system)
   Genes: g0457 or g3393

glycogen biosynthesis III (from alpha-maltose 1-phosphate)
1. phosphoglucomutase;alpha-phosphoglucomutase (PHOSPHOGLUCMUT-RXN), EC 5.4.2.2
   alpha-D-glucopyranose 1-phosphate ⇌ D-glucose-6-phosphate  (system)
   Genes: g0542 or g2440

starch biosynthesis
1. phosphoglucomutase;alpha-phosphoglucomutase (PHOSPHOGLUCMUT-RXN), EC 5.4.2.2
   alpha-D-glucopyranose 1-phosphate ⇌ D-glucose-6-phosphate  (system)
   Genes: g0542 or g2440
2. phosphohexose isomerase;phosphoglucose isomerase;glucose-6-phosphate isomerase;Glucose-6-phosphate isomerase;glucose 6-phosphate isomerase (PGLUCISOM-RXN), EC 5.3.1.9
   D-glucose-6-phosphate ⇌ beta-D-fructofuranose 6-phosphate  (system)
   Genes: g0457 or g3393

D-galactose degradation I (Leloir pathway)
1. phosphoglucomutase;alpha-phosphoglucomutase (PHOSPHOGLUCMUT-RXN), EC 5.4.2.2
   alpha-D-glucopyranose 1-phosphate ⇌ D-glucose-6-phosphate  (system)
   Genes: g0542 or g2440

D-galactose degradation V (Leloir pathway)
1. phosphoglucomutase;alpha-phosphoglucomutase (PHOSPHOGLUCMUT-RXN), EC 5.4.2.2
   alpha-D-glucopyranose 1-phosphate ⇌ D-glucose-6-phosphate  (system)
   Genes: g0542 or g2440

glycogen degradation II
1. phosphoglucomutase;alpha-phosphoglucomutase (PHOSPHOGLUCMUT-RXN), EC 5.4.2.2
   alpha-D-glucopyranose 1-phosphate ⇌ D-glucose-6-phosphate  (system)
   Genes: g0542 or g2440

starch degradation III
1. phosphoglucomutase;alpha-phosphoglucomutase (PHOSPHOGLUCMUT-RXN), EC 5.4.2.2
   alpha-D-glucopyranose 1-phosphate ⇌ D-glucose-6-phosphate  (system)
   Genes: g0542 or g2440

starch degradation V
1. phosphoglucomutase;alpha-phosphoglucomutase (PHOSPHOGLUCMUT-RXN), EC 5.4.2.2
   alpha-D-glucopyranose 1-phosphate ⇌ D-glucose-6-phosphate  (system)
   Genes: g0542 or g2440

glycogen biosynthesis I (from ADP-D-Glucose)
1. phosphoglucomutase;alpha-phosphoglucomutase (PHOSPHOGLUCMUT-RXN), EC 5.4.2.2
   alpha-D-glucopyranose 1-phosphate ⇌ D-glucose-6-phosphate  (system)
   Genes: g0542 or g2440

dissimilatory sulfate reduction II (to thiosulfate)
1. sulfate adenylyltransferase;ATP sulfurylase (SULFATE-ADENYLYLTRANS-RXN), EC 2.7.7.4
   ATP + H+ + sulfate ⇌ adenosine 5'-phosphosulfate + diphosphate  (system)
   Genes: g0468 or g0469 or g0550 or g0551

dissimilatory sulfate reduction I (to hydrogen sufide))
1. sulfate adenylyltransferase;ATP sulfurylase (SULFATE-ADENYLYLTRANS-RXN), EC 2.7.7.4
   ATP + H+ + sulfate ⇌ adenosine 5'-phosphosulfate + diphosphate  (system)
   Genes: g0468 or g0469 or g0550 or g0551

assimilatory sulfate reduction III
1. sulfate adenylyltransferase;ATP sulfurylase (SULFATE-ADENYLYLTRANS-RXN), EC 2.7.7.4
   ATP + H+ + sulfate ⇌ adenosine 5'-phosphosulfate + diphosphate  (system)
   Genes: g0468 or g0469 or g0550 or g0551

sulfate activation for sulfonation
1. sulfate adenylyltransferase;ATP sulfurylase (SULFATE-ADENYLYLTRANS-RXN), EC 2.7.7.4
   ATP + H+ + sulfate ⇌ adenosine 5'-phosphosulfate + diphosphate  (system)
   Genes: g0468 or g0469 or g0550 or g0551

sulfite oxidation III
1. sulfate adenylyltransferase;ATP sulfurylase (SULFATE-ADENYLYLTRANS-RXN), EC 2.7.7.4
   ATP + H+ + sulfate ⇌ adenosine 5'-phosphosulfate + diphosphate  (system)
   Genes: g0468 or g0469 or g0550 or g0551

N-methylpyrrolidone degradation
1. succinate semialdehyde dehydrogenase, NAD+-dependent;succinate-semialdehyde dehydrogenase (NAD+) (SUCCINATE-SEMIALDEHYDE-DEHYDROGENASE-RXN), EC 1.2.1.24
   NAD+ + succinate semialdehyde + H2O → NADH + 2 H+ + succinate  (system)
   Genes: g0887

cardiolipin biosynthesis II
1. CDP-diacylglycerol glycerol-3-phosphate 3-phosphatidyltransferase;phosphatidylglycerophosphate synthase;CDP-diacylglycerol--glycerol-3-phosphate 3-phosphatidyltransferase;phosphatidylglycerolphosphate synthase (PHOSPHAGLYPSYN-RXN), EC 2.7.8.5
   CDP-DAG + sn-glycerol 3-phosphate → CMP + 1-(3-sn-phosphatidyl)-sn-glycerol 3-phosphate + H+  (system)
   Genes: g3241
2. phosphatidylglycerophosphatase;phosphatidylglycerolphosphate phosphatase (PGPPHOSPHA-RXN), EC 3.1.3.27
   1-(3-sn-phosphatidyl)-sn-glycerol 3-phosphate + H2O → L-1-PHOSPHATIDYL-GLYCEROL + phosphate  (system)
   Genes: g0628 or g0888

cardiolipin biosynthesis III
1. CDP-diacylglycerol glycerol-3-phosphate 3-phosphatidyltransferase;phosphatidylglycerophosphate synthase;CDP-diacylglycerol--glycerol-3-phosphate 3-phosphatidyltransferase;phosphatidylglycerolphosphate synthase (PHOSPHAGLYPSYN-RXN), EC 2.7.8.5
   CDP-DAG + sn-glycerol 3-phosphate → CMP + 1-(3-sn-phosphatidyl)-sn-glycerol 3-phosphate + H+  (system)
   Genes: g3241
2. phosphatidylglycerophosphatase;phosphatidylglycerolphosphate phosphatase (PGPPHOSPHA-RXN), EC 3.1.3.27
   1-(3-sn-phosphatidyl)-sn-glycerol 3-phosphate + H2O → L-1-PHOSPHATIDYL-GLYCEROL + phosphate  (system)
   Genes: g0628 or g0888

phosphatidylglycerol biosynthesis I (plastidic)
1. CDP-diacylglycerol glycerol-3-phosphate 3-phosphatidyltransferase;phosphatidylglycerophosphate synthase;CDP-diacylglycerol--glycerol-3-phosphate 3-phosphatidyltransferase;phosphatidylglycerolphosphate synthase (PHOSPHAGLYPSYN-RXN), EC 2.7.8.5
   CDP-DAG + sn-glycerol 3-phosphate → CMP + 1-(3-sn-phosphatidyl)-sn-glycerol 3-phosphate + H+  (system)
   Genes: g3241
2. phosphatidylglycerophosphatase;phosphatidylglycerolphosphate phosphatase (PGPPHOSPHA-RXN), EC 3.1.3.27
   1-(3-sn-phosphatidyl)-sn-glycerol 3-phosphate + H2O → L-1-PHOSPHATIDYL-GLYCEROL + phosphate  (system)
   Genes: g0628 or g0888

phosphatidylglycerol biosynthesis II (non-plastidic)
1. CDP-diacylglycerol glycerol-3-phosphate 3-phosphatidyltransferase;phosphatidylglycerophosphate synthase;CDP-diacylglycerol--glycerol-3-phosphate 3-phosphatidyltransferase;phosphatidylglycerolphosphate synthase (PHOSPHAGLYPSYN-RXN), EC 2.7.8.5
   CDP-DAG + sn-glycerol 3-phosphate → CMP + 1-(3-sn-phosphatidyl)-sn-glycerol 3-phosphate + H+  (system)
   Genes: g3241
2. phosphatidylglycerophosphatase;phosphatidylglycerolphosphate phosphatase (PGPPHOSPHA-RXN), EC 3.1.3.27
   1-(3-sn-phosphatidyl)-sn-glycerol 3-phosphate + H2O → L-1-PHOSPHATIDYL-GLYCEROL + phosphate  (system)
   Genes: g0628 or g0888

peptidoglycan biosynthesis I (meso-diaminopimelate containing)
1. phospho-N-acetylmuramoyl-pentapeptide-transferase (PHOSNACMURPENTATRANS-RXN), EC 2.7.8.13
   UDP-N-acetyl-alpha-D-muramoyl-L-alanyl-gamma-D-glutamyl-meso-2,6-diaminopimeloyl-D-alanyl-D-alanine + di-trans,octa-cis-undecaprenyl phosphate → undecaprenyldiphospho-N-acetylmuramoyl-L-alanyl-gamma-D-glutamyl-meso-2,6-diaminopimeloyl-D-alanyl-D-alanine + UMP  (system)
   Genes: g0358
2. N-acetylglucosaminyl transferase (NACGLCTRANS-RXN), EC 2.4.1.227
   undecaprenyldiphospho-N-acetylmuramoyl-L-alanyl-gamma-D-glutamyl-meso-2,6-diaminopimeloyl-D-alanyl-D-alanine + UDP-N-acetyl-alpha-D-glucosamine ⇌ ditrans,octacis-undecaprenyldiphospho-[(N-acetyl-beta-D-glucosaminyl)-(1,4)-]-N-acetyl-alpha-D-muramoyl-L-alanyl-gamma-D-glutamyl-meso-2,6-diaminopimeloyl-D-alanyl-D-alanine + H+ + UDP  (system)
   Genes: g0355

pyruvate fermentation to acetate VI
1. succinyl-CoA synthetase (ADP-forming);succinate-CoA ligase;Succinyl-CoA ligase;succinyl-CoA ligase (SUCCCOASYN-RXN), EC 6.2.1.5
   ATP + coenzyme A + succinate ⇌ ADP + phosphate + succinyl-CoA  (system)
   Genes: g3034 or g3035

beta-(1,4)-mannan degradation
1. phosphomannomutase;phosphomannose mutase (PHOSMANMUT-RXN), EC 5.4.2.8
   alpha-D-mannose 1-phosphate ⇌ D-mannose-6-phosphate  (system)
   Genes: g2440
2. phosphomannose isomerase;mannose-6-phosphate isomerase (MANNPISOM-RXN), EC 5.3.1.8
   D-mannose-6-phosphate ⇌ beta-D-fructofuranose 6-phosphate  (system)
   Genes: g2954

beta-1,4-D-mannosyl-N-acetyl-D-glucosamine degradation
1. phosphomannomutase;phosphomannose mutase (PHOSMANMUT-RXN), EC 5.4.2.8
   alpha-D-mannose 1-phosphate ⇌ D-mannose-6-phosphate  (system)
   Genes: g2440
2. phosphomannose isomerase;mannose-6-phosphate isomerase (MANNPISOM-RXN), EC 5.3.1.8
   D-mannose-6-phosphate ⇌ beta-D-fructofuranose 6-phosphate  (system)
   Genes: g2954

sulfolactate degradation II
1. phosphate acetyltransferase;phosphotransacetylase (PHOSACETYLTRANS-RXN), EC 2.3.1.8
   acetyl-CoA + phosphate ⇌ acetyl phosphate + coenzyme A  (system)
   Genes: g2904

sulfoacetaldehyde degradation I
1. phosphate acetyltransferase;phosphotransacetylase (PHOSACETYLTRANS-RXN), EC 2.3.1.8
   acetyl-CoA + phosphate ⇌ acetyl phosphate + coenzyme A  (system)
   Genes: g2904

D-sorbitol biosynthesis I
1. phosphohexose isomerase;phosphoglucose isomerase;glucose-6-phosphate isomerase;Glucose-6-phosphate isomerase;glucose 6-phosphate isomerase (PGLUCISOM-RXN), EC 5.3.1.9
   D-glucose-6-phosphate ⇌ beta-D-fructofuranose 6-phosphate  (system)
   Genes: g0457 or g3393

sucrose biosynthesis III
1. phosphohexose isomerase;phosphoglucose isomerase;glucose-6-phosphate isomerase;Glucose-6-phosphate isomerase;glucose 6-phosphate isomerase (PGLUCISOM-RXN), EC 5.3.1.9
   D-glucose-6-phosphate ⇌ beta-D-fructofuranose 6-phosphate  (system)
   Genes: g0457 or g3393

spermidine biosynthesis I
1. spermidine synthase (SPERMIDINESYN-RXN), EC 2.5.1.16
   putrescine + S-adenosyl 3-(methylsulfanyl)propylamine ⇌ S-methyl-5'-thioadenosine + H+ + spermidine  (system)
   Genes: g1742

spermine and spermidine degradation I
1. spermidine N1-acetyltransferase (SPERMACTRAN-RXN), EC 2.3.1.57
   acetyl-CoA + spermidine → coenzyme A + N1-acetylspermidine + H+  (system)
   Genes: g2821
   Evidence: PMID 16756494

CMP-diacetamido-8-epilegionaminic acid biosynthesis
1. UDP-2,4-diacetamido-2,4,6-trideoxy-beta-L-gulopyranose hydrolase (RXN-17079)
   UDP-2,4-diacetamido-2,4,6-trideoxy-beta-L-gulopyranose + H2O → 2,4-diacetamido-2,4,6-trideoxy-beta-L-gulopyranose + H+ + UDP  (system)
   Genes: g2879

C4 photosynthetic carbon assimilation cycle, NADP-ME type
1. phosphoenolpyruvate carboxylase (PEPCARBOX-RXN), EC 4.1.1.31
   hydrogencarbonate + phosphoenolpyruvate → oxaloacetate + phosphate  (system)
   Genes: g0270
2. malate dehydrogenase (oxaloacetate-decarboxylating) (NADP+) (MALIC-NADP-RXN), EC 1.1.1.40
   (S)-malate + NADP+ → CO2 + NADPH + pyruvate  (system)
   Genes: g1183

CO2 fixation into oxaloacetate (anaplerotic)
1. phosphoenolpyruvate carboxylase (PEPCARBOX-RXN), EC 4.1.1.31
   hydrogencarbonate + phosphoenolpyruvate → oxaloacetate + phosphate  (system)
   Genes: g0270

pentachlorophenol degradation
1. pentachlorophenol hydroxylase (PCP4MONO-RXN), EC 1.14.13.50
   NADPH + oxygen + pentachlorophenol + H+ → chloride + 2,3,5,6-tetrachloro-1,4-benzoquinone + NADP+ + H2O  (system)
   Genes: g1647
   Evidence: PMID 1512208

superpathway of coenzyme A biosynthesis III (mammals)
1. pantothenate kinase (PANTOTHENATE-KIN-RXN), EC 2.7.1.33
   ATP + (R)-pantothenate → (R)-4'-phosphopantothenate + ADP + H+  (system)
   Genes: g2103

phosphopantothenate biosynthesis II
1. pantothenate kinase (PANTOTHENATE-KIN-RXN), EC 2.7.1.33
   ATP + (R)-pantothenate → (R)-4'-phosphopantothenate + ADP + H+  (system)
   Genes: g2103

lyngbyatoxin biosynthesis
1. lyngbyatoxin A monooxygenase (RXN-17006)
   lyngbyatoxin A + NADPH + oxygen + H+ → lyngbyatoxin C + NADP+ + H2O  (system)
   Genes: g1723 or g2512
2. lyngbyatoxin A monooxygenase (RXN-17005)
   lyngbyatoxin A + NADPH + oxygen + H+ → lyngbyatoxin B + NADP+ + H2O  (system)
   Genes: g1723 or g2512

oxalate biosynthesis
1. oxaloacetate acetylhydrolase (OXALOACETASE-RXN), EC 3.7.1.1
   oxaloacetate + H2O → acetate + oxalate + H+  (system)
   Genes: g3072

D-cycloserine biosynthesis
1. serine acetyltransferase;serine O-acetyltransferase (SERINE-O-ACETTRAN-RXN), EC 2.3.1.30
   acetyl-CoA + L-serine → O-acetyl-L-serine + coenzyme A  (system)
   Genes: g2615

seleno-amino acid biosynthesis (plants)
1. serine acetyltransferase;serine O-acetyltransferase (SERINE-O-ACETTRAN-RXN), EC 2.3.1.30
   acetyl-CoA + L-serine → O-acetyl-L-serine + coenzyme A  (system)
   Genes: g2615

L-citrulline degradation
1. L-ornithine carbamoyltransferase;ornithine carbamoyltransferase, catabolic (ORNCARBAMTRANSFER-RXN), EC 2.1.3.3
   carbamoyl phosphate + L-ornithine ⇌ L-citrulline + H+ + phosphate  (system)
   Genes: g3244

creatinine degradation II
1. sarcosine oxidase (SARCOX-RXN), EC 1.5.3.1
   oxygen + sarcosine + H2O → formaldehyde + glycine + hydrogen peroxide  (system)
   Genes: g2360 or g2361 or g2362 or g2363

2'-deoxymugineic acid phytosiderophore biosynthesis
1. methionine adenosyltransferase;S-adenosylmethionine synthetase;S-adenosylmethionine synthase (S-ADENMETSYN-RXN), EC 2.5.1.6
   ATP + L-methionine + H2O → diphosphate + phosphate + S-Adenosyl-L-methionine  (system)
   Genes: g1983

S-adenosyl-L-methionine biosynthesis
1. methionine adenosyltransferase;S-adenosylmethionine synthetase;S-adenosylmethionine synthase (S-ADENMETSYN-RXN), EC 2.5.1.6
   ATP + L-methionine + H2O → diphosphate + phosphate + S-Adenosyl-L-methionine  (system)
   Genes: g1983

ethylene biosynthesis I (plants)
1. methionine adenosyltransferase;S-adenosylmethionine synthetase;S-adenosylmethionine synthase (S-ADENMETSYN-RXN), EC 2.5.1.6
   ATP + L-methionine + H2O → diphosphate + phosphate + S-Adenosyl-L-methionine  (system)
   Genes: g1983

L-methionine degradation I (to L-homocysteine)
1. methionine adenosyltransferase;S-adenosylmethionine synthetase;S-adenosylmethionine synthase (S-ADENMETSYN-RXN), EC 2.5.1.6
   ATP + L-methionine + H2O → diphosphate + phosphate + S-Adenosyl-L-methionine  (system)
   Genes: g1983

10,13-epoxy-11-methyl-octadecadienoate biosynthesis
1. cis-vaccenate 11-methyltransferase (RXN-16880)
   S-Adenosyl-L-methionine + Vaccenoyl-Lipid → S-adenosyl-L-homocysteine + E-11-methyl-12-octadec-12-enoate-lipid + H+  (system)
   Genes: g2081
   Evidence: PMID 25092314
2. (E)-11-methyl-12-octadec-12-enoate hydroxylase/cyclase (RXN-16881)
   an oxidized electron carrier + E-11-methyl-12-octadec-12-enoate-lipid + oxygen → A(H2) + H2O + a [glycerolipid]-10,13-epoxy-11-methyl-octadecadienoate  (system)
   Genes: g2083

NAD salvage pathway II (PNC IV cycle)
1. NMN amidohydrolase (NMNAMIDOHYDRO-RXN), EC 3.5.1.42
   beta-nicotinamide D-ribonucleotide + H2O → ammonium + beta-nicotinate D-ribonucleotide  (system)
   Genes: g2696
2. nicotinate mononucleotide adenylyltransferase;nicotinate-mononucleotide adenylyltransferase;nicotinamide mononucleotide adenylyltransferase;nicotinate nucleotide adenylyltransferase (NICONUCADENYLYLTRAN-RXN), EC 2.7.7.18
   ATP + beta-nicotinate D-ribonucleotide + H+ → nicotinate adenine dinucleotide + diphosphate  (system)
   Genes: g3558

aliphatic glucosinolate biosynthesis, side chain elongation cycle
1. 2-oxo-6-methylthiohexanoate aminotransferase (RXNQT-4345)
   Amino-Acids-20 + 6-(methylsulfanyl)-2-oxohexanoate ⇌ 2-Oxo-carboxylates + L-dihomomethionine  (system)
   Genes: g2530

arabidopyrone biosynthesis
1. caffealdehyde 2,3-ring cleavage dioxygenase (RXN-16813)
   caffealdehyde + oxygen → (2E,4Z,6E)-5-formyl-2-hydroxy-8-oxoocta-2,4,6-trienoate + H+  (system)
   Genes: g2149
   Evidence: PMID 22923580
2. caffealdehyde 4,5-ring cleavage dioxygenase (RXN-16807)
   caffealdehyde + oxygen → (2E,4Z,5E)-2-hydroxy-7-oxo-(2-oxoethylidene)hepta-2,5-dienoate + H+  (system)
   Genes: g2149
   Evidence: PMID 22923580

NAD salvage pathway V (PNC V cycle)
1. nicotinate mononucleotide adenylyltransferase;nicotinate-mononucleotide adenylyltransferase;nicotinamide mononucleotide adenylyltransferase;nicotinate nucleotide adenylyltransferase (NICONUCADENYLYLTRAN-RXN), EC 2.7.7.18
   ATP + beta-nicotinate D-ribonucleotide + H+ → nicotinate adenine dinucleotide + diphosphate  (system)
   Genes: g3558

NAD salvage pathway I (PNC VI cycle)
1. nicotinate mononucleotide adenylyltransferase;nicotinate-mononucleotide adenylyltransferase;nicotinamide mononucleotide adenylyltransferase;nicotinate nucleotide adenylyltransferase (NICONUCADENYLYLTRAN-RXN), EC 2.7.7.18
   ATP + beta-nicotinate D-ribonucleotide + H+ → nicotinate adenine dinucleotide + diphosphate  (system)
   Genes: g3558

Kdo8N transfer to lipid IVA
1. 8-amino-3,8-dideoxy-D-manno-octulosonate kinase (RXN-16750), EC 2.7.1.166
   ATP + alpha-Kdo8N-(2rarr6)-lipid IVA → ADP + 4-O-phospho-alpha-Kdo8N-(2rarr6)-lipid IVA + H+  (system)
   Genes: g1943

myo-inositol degradation II
1. myo-inositol 2-dehydrogenase (MYO-INOSITOL-2-DEHYDROGENASE-RXN), EC 1.1.1.18
   myo-inositol + NAD+ ⇌ scyllo-inosose + NADH + H+  (system)
   Genes: g1514
   Evidence: PMID 20133360

myo-, chiro- and scyllo-inositol degradation
1. myo-inositol 2-dehydrogenase (MYO-INOSITOL-2-DEHYDROGENASE-RXN), EC 1.1.1.18
   myo-inositol + NAD+ ⇌ scyllo-inosose + NADH + H+  (system)
   Genes: g1514
   Evidence: PMID 20133360

protein N-glycosylation (Haloferax volcanii)
1. phosphodolichol-tetrasaccharide reducing-end glucuronate 4-O-methyltransferase (RXN-16596)
   beta-D-glucuronosyl-(1rarr4)-alpha-D-galacturonosyl-(1rarr4)-beta-D-glucuronosyl-(1rarr4)-beta-D-glucosyl-(C55 omega-saturated dolichyl phosphate) + S-Adenosyl-L-methionine → S-adenosyl-L-homocysteine + methyl-O-4-beta-D-glucuronosyl-(1rarr4)-alpha-D-galacturonosyl-(1rarr4)-beta-D-glucuronosyl-(1rarr4)-beta-D-glucosyl-(C55 omega-saturated dolichyl phosphate) + H+  (system)
   Genes: g2950
   Evidence: PMID 20149102

S-methyl-L-methionine cycle
1. homocysteine S-methyltransferase;S-methylmethionine homocysteine methyltransferase;S-methyl-L-methionine:homocysteine S-methyltransferase;S-methylmethionine:homocysteine S-methyltransferase (MMUM-RXN), EC 2.1.1.10
   S-methyl-L-methionine + L-homocysteine → 2 L-methionine + H+  (system)
   Genes: g0769 or g0770

kanosamine biosynthesis II
1. glucose-6-phosphate 3-dehydrogenase (RXN8J2-136), EC 1.1.1.361
   D-glucose-6-phosphate + NAD+ → 3-Dehydro-D-glucose 6-phosphate + NADH + H+  (system)
   Genes: g1504

S-methyl-5'-thioadenosine degradation IV
1. 5'-methylthioadenosine nucleosidase;MTA nucleosidase (METHYLTHIOADENOSINE-NUCLEOSIDASE-RXN), EC 3.2.2.16
   S-methyl-5'-thioadenosine + H2O → adenine + 5-(methylsulfanyl)-alpha-D-ribose  (system)
   Genes: g3916

ferrichrome A biosynthesis
1. 3-methylglutaconyl-CoA hydratase;methylglutaconyl-CoA hydratase, mitochondrial (METHYLGLUTACONYL-COA-HYDRATASE-RXN), EC 4.2.1.18
   (S)-3-hydroxy-3-methylglutaryl-CoA ⇌ 3-methylglutaconyl-CoA + H2O  (system)
   Genes: g0254

formate assimilation into 5,10-methylenetetrahydrofolate
1. NADP-dependent methylene tetrahydrofolate dehydrogenase;NADP+-dependent methylenetetrahydrofolate dehydrogenase;NADP-dependent methylenetetrahydrofolate dehydrogenase;5,10-methylenetetrahydrofolate:NADP+ oxidoreductase (METHYLENETHFDEHYDROG-NADP-RXN), EC 1.5.1.5
   (-)CH2H4folate + NADP+ ⇌ 5-10-METHENYL-THF-GLU-N + NADPH  (system)
   Genes: g2507 or g3915
2. methenyl tetrahydrofolate cyclohydrolase;methenyltetrahydrofolate cyclohydrolase;5,10-methenyltetrahydrofolate 5-hydrolase (decyclizing);5,10-methenyl-tetrahydropteroyl-[gamma-Glu] 5-hydrolase (decyclizing) (METHENYLTHFCYCLOHYDRO-RXN), EC 3.5.4.9
   5-10-METHENYL-THF-GLU-N + H2O ⇌ FORMYL-THF-GLU-N + H+  (system)
   Genes: g2507 or g3915

3-hydroxy-L-homotyrosine biosynthesis
1. 2-(4-hydroxybenzyl)-malate synthase (RXN-16493)
   acetyl-CoA + 3-(4-hydroxyphenyl)pyruvate + H2O → coenzyme A + 2-(4-hydroxybenzyl)-malate + H+  (system)
   Genes: g0444 or g1012
   Evidence: PMID 22998630

mannitol biosynthesis
1. phosphomannose isomerase;mannose-6-phosphate isomerase (MANNPISOM-RXN), EC 5.3.1.8
   D-mannose-6-phosphate ⇌ beta-D-fructofuranose 6-phosphate  (system)
   Genes: g2954

D-mannose degradation
1. phosphomannose isomerase;mannose-6-phosphate isomerase (MANNPISOM-RXN), EC 5.3.1.8
   D-mannose-6-phosphate ⇌ beta-D-fructofuranose 6-phosphate  (system)
   Genes: g2954

mannitol degradation II
1. phosphomannose isomerase;mannose-6-phosphate isomerase (MANNPISOM-RXN), EC 5.3.1.8
   D-mannose-6-phosphate ⇌ beta-D-fructofuranose 6-phosphate  (system)
   Genes: g2954

bis(guanylyl molybdenum cofactor) biosynthesis
1. bis(molybdenum cofactor) synthase (RXN-16457)
   molybdopterin + MoO2-molybdopterin cofactor + H+ → bis(molybdenum cofactor) + H2O  (system)
   Genes: g1427
   Evidence: PMID 24003231
2. bis(molybdenum cofactor) guanylyltransferase (RXN-16456), EC 2.7.7.77
   bis(molybdenum cofactor) + 2 GTP + 2 H+ → bis(guanylyl molybdopterin) cofactor + 2 diphosphate  (system)
   Genes: g1427
   Evidence: PMID 24003231

L-arabinose degradation IV
1. malate synthase;malate synthase G;Malate synthase G GlcB;malate synthase A (MALSYN-RXN), EC 2.3.3.9
   acetyl-CoA + glyoxylate + H2O → coenzyme A + (S)-malate + H+  (system)
   Genes: g1771

L-aspartate degradation II
1. malate dehydrogenase;malate dehydrogenase (NAD-linked);malate dehydrogenase (NAD) (MALATE-DEH-RXN), EC 1.1.1.37
   (S)-malate + NAD+ ⇌ NADH + oxaloacetate + H+  (system)
   Genes: g0610

L-lysine degradation I
1. lysine decarboxylase;L-lysine decarboxylase (LYSDECARBOX-RXN), EC 4.1.1.18
   L-lysine + H+ → cadaverine + CO2  (system)
   Genes: g1670

lupanine biosynthesis
1. lysine decarboxylase;L-lysine decarboxylase (LYSDECARBOX-RXN), EC 4.1.1.18
   L-lysine + H+ → cadaverine + CO2  (system)
   Genes: g1670

aminopropylcadaverine biosynthesis
1. lysine decarboxylase;L-lysine decarboxylase (LYSDECARBOX-RXN), EC 4.1.1.18
   L-lysine + H+ → cadaverine + CO2  (system)
   Genes: g1670